Organism: Bos taurus
Category: Metabolic

Description:
A triglyceride (TG, triacylglycerol, TAG, or triacylglyceride) is an ester derived from glycerol and three fatty acids. Triglycerides are the main constituents of body fat in humans and other animals, as well as vegetable fat. They are also present in the blood to enable the bidirectional transference of adipose fat and blood glucose from the liver, and are a major component of human skin oils (Wikipedia). De novo biosynthesis of triglycerides is also known as the phosphatidic acid pathway, and it is mainly associated with the liver and adipose tissue. All membrane-localized enzymes are coloured dark green in the image. First, dihydroxyacetone phosphate (or glycerone phosphate) from glycolysis is used by the cytosolic enzyme glycerol-3-phosphate dehydrogenase [NAD(+)] to synthesize sn-glycerol 3-phosphate. Second, the mitochondrial outer membrane enzyme glycerol-3-phosphate acyltransferase esterifies an acyl-group to the sn-1 position of sn-glycerol 3-phosphate to form 1-acyl-sn-glycerol 3-phosphate (lysophosphatidic acid or LPA). The next three steps are localized to the endoplasmic reticulum membrane. The enzyme 1-acyl-sn-glycerol-3-phosphate acyltransferase converts LPA into phosphatidic acid (1,2-diacyl-sn-glycerol 3-phosphate) by esterifying an acyl-group to the sn-2 position of the glycerol backbone. Next, magnesium-dependent phosphatidate phosphatase catalyzes the conversion of phosphatidic acid into diacylglycerol. Last, the enzyme diacylglycerol O-acyltransferase synthesizes triacylglycerol from diacylglycerol and a fatty acyl-CoA.

Steps:
1. NADH + Dihydroxyacetone phosphate + Hydrogen Ion => NAD + Glycerol 3-phosphate; enzyme: Glycerol-3-phosphate dehydrogenase [NAD(+)], cytoplasmic (GPD1)
2. Tetradecanoyl-CoA + Glycerol 3-phosphate => Coenzyme A + LPA(14:0/0:0); enzyme: Dihydroxyacetone phosphate acyltransferase (GNPAT)
3. Transport: LPA(14:0/0:0) [Mitochondrial Outer Membrane] => LPA(14:0/0:0) [Endoplasmic Reticulum Membrane]
4. LPA(14:0/0:0) + Palmitoleyl-CoA => Coenzyme A + PA(14:0/16:1(9Z)); enzyme: 1-acyl-sn-glycerol-3-phosphate acyltransferase alpha (AGPAT1)
5. Water + PA(14:0/16:1(9Z)) => DG(14:0/16:1(9Z)/0:0) + Phosphate; enzyme: Lipin 1 (LPIN1)
6. Docosanoyl-CoA + DG(14:0/16:1(9Z)/0:0) => Coenzyme A + TG(14:0/16:1(9Z)/22:0); enzyme: Diacylglycerol O-acyltransferase 1 (DGAT1)

Linked pathways:
Glycolysis via Dihydroxyacetone phosphate

Proteins:
Glycerol-3-phosphate dehydrogenase [NAD(+)], cytoplasmic (GPD1, Q5EA88); Dihydroxyacetone phosphate acyltransferase (GNPAT, A4IF87); Lipin 1 (LPIN1, E1BPE8); Diacylglycerol O-acyltransferase 1 (DGAT1, Q8MK44); 1-acyl-sn-glycerol-3-phosphate acyltransferase alpha (AGPAT1, Q95JH2)

Metabolites:
Coenzyme A; DG(14:0/16:1(9Z)/0:0); Dihydroxyacetone phosphate; Docosanoyl-CoA; Glycerol 3-phosphate; Hydrogen Ion; LPA(14:0/0:0); NAD; NADH; PA(14:0/16:1(9Z)); Palmitoleyl-CoA; Phosphate; TG(14:0/16:1(9Z)/22:0); Tetradecanoyl-CoA; Water

Pathway: De Novo Triacylglycerol Biosynthesis TG(14:0/16:1(9Z)/22:0) (SMP0072778, PW073794)